Pentose phosphate pathway in Staphylococcus aureus M0150
Subsystem of AGORA2 Staphylococcus aureus M0150, a genome-scale metabolic model of Staphylococcus aureus M0150, version 2.01. It holds 20 reactions and 19 genes.

1. Deoxyribokinase (DRBK), EC 2.7.1.15
   ATP + 2-deoxy-D-ribose => 2-deoxy-D-ribose 5-phosphate(2-) + ADP + H+  (cytosol)
   Genes: SWS_RS09490
   Rhea 30874; KEGG R02750; MetaNetX MNXR97781

2. 2-Deoxy-D-ribose-5-phosphate acetaldehyde-lyase (DRPAr), EC 4.1.2.4
   2-deoxy-D-ribose 5-phosphate(2-) <=> Acetaldehyde + Glyceraldehyde 3-phosphate  (cytosol)
   Genes: SWS_RS08850 or SWS_RS05400
   MetaNetX MNXR50871

3. Transaldolase (TALA), EC 2.2.1.2
   Glyceraldehyde 3-phosphate + Sedoheptulose 7-phosphate <=> D-Erythrose 4-phosphate + D-Fructose 6-phosphate  (cytosol)
   Genes: 1157012.3.2624_41.peg
   KEGG R01827; MetaNetX MNXR104715

4. Sedoheptulose 1,7-bisphosphate D-glyceraldehyde-3-phosphate-lyase (FBA3), EC 4.1.2.13
   Sedoheptulose 1,7-bisphosphate <=> Dihydroxyacetone phosphate + D-Erythrose 4-phosphate  (cytosol)
   Genes: SWS_RS05340 or SWS_RS07710
   MetaNetX MNXR2186

5. Transketolase (TKT2), EC 2.2.1.1
   D-Erythrose 4-phosphate + D-xylulose 5-phosphate(2-) <=> D-Fructose 6-phosphate + Glyceraldehyde 3-phosphate  (cytosol)
   Genes: 1157012.3.2151_42.peg
   KEGG R01830; MetaNetX MNXR104869

6. Transketolase (TKT1), EC 2.2.1.1
   alpha-D-Ribose 5-phosphate + D-xylulose 5-phosphate(2-) <=> Glyceraldehyde 3-phosphate + Sedoheptulose 7-phosphate  (cytosol)
   Genes: 1157012.3.2151_42.peg
   MetaNetX MNXR104868

7. ATPSedoheptulose 7-phosphate 1-phosphotransferase (PFK_3), EC 2.7.1.11
   ATP + Sedoheptulose 7-phosphate => ADP + H+ + Sedoheptulose 1,7-bisphosphate  (cytosol)
   Genes: SWS_RS16875
   MetaNetX MNXR4174

8. 2-Deoxy-D-Ribose 1-Phosphate 1, 5-Phosphomutase Ec:5.4.2.7 (r0570)
   2-Deoxy-D-ribose 1-phosphate <=> 2-deoxy-D-ribose 5-phosphate(2-)  (cytosol)
   Genes: SWS_RS08855
   MetaNetX MNXR4396

9. glucose 6-phosphate dehydrogenase (G6PDH2)
   D-Glucose 6-phosphate + NADP+ => 6-phospho-D-glucono-1,5-lactone + H+ + NADPH  (cytosol)
   Genes: SWS_RS15975

10. 6-Phosphogluconolactonase (PGL), EC 3.1.1.31
   6-phospho-D-glucono-1,5-lactone + H2O => 6-Phospho-D-gluconate + H+  (cytosol)
   Genes: 1157012.3.46_32.peg
   Rhea 12559; KEGG R02035; MetaNetX MNXR102539

11. Phosphogluconate Dehydrogenase (GND), EC 1.1.1.351, 1.1.1.44
   6-Phospho-D-gluconate + NADP+ => CO2 + NADPH + D-ribulose 5-phosphate(2-)  (cytosol)
   Genes: 1157012.3.2368_18.peg
   Rhea 10119; KEGG R01528; MetaNetX MNXR100389

12. Ribulose 5-Phosphate 3-Epimerase (RPE), EC 5.1.3.1
   D-ribulose 5-phosphate(2-) <=> D-xylulose 5-phosphate(2-)  (cytosol)
   Genes: SWS_RS14040
   KEGG R01529; MetaNetX MNXR104083

13. Ribose-5-Phosphate Isomerase (RPI), EC 5.3.1.6
   alpha-D-Ribose 5-phosphate <=> D-ribulose 5-phosphate(2-)  (cytosol)
   Genes: SWS_RS06390
   MetaNetX MNXR104084

14. gluconokinase (GNK), EC 2.7.1.12
   ATP + D-gluconate => 6-Phospho-D-gluconate + ADP + H+  (cytosol)
   Genes: SWS_RS07210
   Rhea 19436; KEGG R01737; MetaNetX MNXR100390

15. Phosphopentomutase (PPM), EC 5.4.2.-, 5.4.2.2, 5.4.2.7
   alpha-D-Ribose 1-phosphate <=> alpha-D-Ribose 5-phosphate  (cytosol)
   Genes: SWS_RS08855
   MetaNetX MNXR103115

16. Phosphoribosylpyrophosphate Synthetase (PRPPS), EC 2.7.6.1
   ATP + alpha-D-Ribose 5-phosphate <=> AMP + H+ + 5-Phospho-alpha-D-ribose 1-diphosphate  (cytosol)
   Genes: SWS_RS10505
   MetaNetX MNXR103215

17. Ribokinase (RBK), EC 2.7.1.15
   ATP + D-ribose => ADP + H+ + alpha-D-Ribose 5-phosphate  (cytosol)
   Genes: SWS_RS09490
   MetaNetX MNXR103431

18. D-Ribulokinase (RBK_D), EC 2.7.1.47
   ATP + D-ribulose => ADP + H+ + D-ribulose 5-phosphate(2-)  (cytosol)
   Genes: SWS_RS10845

19. L-ribulokinase (L-ribulose) (RBK_L1), EC 2.7.1.16
   ATP + L-Ribulose => ADP + H+ + L-Ribulose 5-phosphate  (cytosol)
   Genes: SWS_RS10845
   MetaNetX MNXR5448

20. Xylitol Dehydrogenase (D-Xyulose-Forming) (XYLTD_Dr), EC 1.1.1.9
   NAD+ + xylitol <=> H+ + NADH + D-xylulose  (cytosol)
   Genes: SWS_RS09430 or SWS_RS09410
   MetaNetX MNXR84426

Genes: SWS_RS09490, SWS_RS08850, SWS_RS05400, SWS_RS05340, SWS_RS07710, SWS_RS15975, 1157012.3.2368_18.peg, SWS_RS07210, SWS_RS16875, 1157012.3.46_32.peg, SWS_RS08855, SWS_RS10505, SWS_RS10845, SWS_RS14040, SWS_RS06390, 1157012.3.2624_41.peg, 1157012.3.2151_42.peg, SWS_RS09430, SWS_RS09410